A KEGG organism pathway
Organism: Neobacillus drentensis (Prokaryotes > Bacteria > Bacilli > Neobacillus)
Genes are placed on KEGG's reference pathway by orthology. The organism may not use every step.

## Reaction sequence 1
(1) beta-D-Glucose 6-phosphate => D-Glucono-1,5-lactone 6-phosphate. beta-D-Glucose 6-phosphate + NADP+ <=> D-Glucono-1,5-lactone 6-phosphate + NADPH + H+ (R02736, EC 1.1.1.363, 1.1.1.49). Catalysed by glucose-6-phosphate 1-dehydrogenase: zwf (L1999_16925), zwf (L1999_21055). Alternatively: beta-D-Glucose 6-phosphate + NAD+ <=> D-Glucono-1,5-lactone 6-phosphate + NADH + H+ (R10907, EC 1.1.1.363). Catalysed by glucose-6-phosphate 1-dehydrogenase: zwf.
(2) D-Glucono-1,5-lactone 6-phosphate => 6-Phospho-D-gluconate. D-Glucono-1,5-lactone 6-phosphate + H2O <=> 6-Phospho-D-gluconate (R02035, EC 3.1.1.31). Catalysed by 6-phosphogluconolactonase: L1999_24590.
(3) 6-Phospho-D-gluconate => D-Ribulose 5-phosphate. 6-Phospho-D-gluconate + NADP+ <=> D-Ribulose 5-phosphate + CO2 + NADPH + H+ (R01528, EC 1.1.1.44). Catalysed by 6-phosphogluconate dehydrogenase: gnd (L1999_04400), gndA (L1999_05440), gnd (L1999_16915). Alternatively: 6-Phospho-D-gluconate + NAD+ <=> D-Ribulose 5-phosphate + CO2 + NADH + H+ (R10221, EC 1.1.1.343). Catalysed by 6-phosphogluconate dehydrogenase: gnd, gndA.
(4) D-Ribulose 5-phosphate <=> D-Xylulose 5-phosphate (R01529, EC 5.1.3.1). Catalysed by ribulose-phosphate 3-epimerase: L1999_29205.
(5) From the product of step 3: D-Ribulose 5-phosphate <=> D-Ribose 5-phosphate. D-Ribose 5-phosphate <=> D-Ribulose 5-phosphate (R01056, EC 5.3.1.6). Catalysed by ribose 5-phosphate isomerase A: rpiA (L1999_16930), rpiA (L1999_26460); ribose 5-phosphate isomerase B: rpiB (L1999_26515), rpiB (L1999_28565).
(6) D-Ribose 5-phosphate + D-Xylulose 5-phosphate <=> Sedoheptulose 7-phosphate + D-Glyceraldehyde 3-phosphate. Sedoheptulose 7-phosphate + D-Glyceraldehyde 3-phosphate <=> D-Ribose 5-phosphate + D-Xylulose 5-phosphate (R01641, EC 2.2.1.1). Catalysed by transketolase: L1999_07280, L1999_07285, tkt (L1999_09265), tkt (L1999_09820), tkt (L1999_16920).
(7) Sedoheptulose 7-phosphate + D-Glyceraldehyde 3-phosphate <=> D-Erythrose 4-phosphate + D-Fructose 6-phosphate (R08575, EC 2.2.1.2). Catalysed by transaldolase: fsa (L1999_09815), fsa (L1999_16910).
(8) D-Erythrose 4-phosphate + D-Xylulose 5-phosphate <=> D-Fructose 6-phosphate + D-Glyceraldehyde 3-phosphate. D-Fructose 6-phosphate + D-Glyceraldehyde 3-phosphate <=> D-Erythrose 4-phosphate + D-Xylulose 5-phosphate (R01067, EC 2.2.1.1). Catalysed by transketolase: L1999_07280, L1999_07285, tkt.
(9) D-Fructose 6-phosphate <=> alpha-D-Glucose 6-phosphate. alpha-D-Glucose 6-phosphate <=> D-Fructose 6-phosphate (R13199, EC 5.3.1.9). Catalysed by glucose-6-phosphate isomerase: L1999_24895.
(10) alpha-D-Glucose 6-phosphate <=> beta-D-Glucose 6-phosphate (R02739, EC 5.3.1.9). Catalysed by glucose-6-phosphate isomerase: L1999_24895.

## Reaction sequence 2
(1) alpha-D-Glucose => alpha-D-Glucose 6-phosphate. ATP + alpha-D-Glucose <=> ADP + alpha-D-Glucose 6-phosphate (R01786, EC 2.7.1.2). Catalysed by glucokinase: L1999_10960.
(2) alpha-D-Glucose 6-phosphate <=> D-Fructose 6-phosphate. Reaction R13199 (L1999_24895), as in step 9 of reaction sequence 1.
(3) D-Fructose 6-phosphate => D-Fructose 1,6-bisphosphate. ATP + D-Fructose 6-phosphate <=> ADP + D-Fructose 1,6-bisphosphate (R00756, EC 2.7.1.11). Catalysed by 6-phosphofructokinase 1: pfkA (L1999_23060).
(4) D-Fructose 1,6-bisphosphate <=> Glycerone phosphate + D-Glyceraldehyde 3-phosphate (R01068, EC 4.1.2.13). Catalysed by fructose-bisphosphate aldolase, class II: L1999_27565, L1999_27570, L1999_28635.
(5) Glycerone phosphate <=> D-Glyceraldehyde 3-phosphate. D-Glyceraldehyde 3-phosphate <=> Glycerone phosphate (R01015, EC 5.3.1.1). Catalysed by triosephosphate isomerase (TIM): tpiA (L1999_25410), L1999_26470.
(6) D-Glyceraldehyde 3-phosphate <=> 3-Phospho-D-glyceroyl phosphate. D-Glyceraldehyde 3-phosphate + Orthophosphate + NAD+ <=> 3-Phospho-D-glyceroyl phosphate + NADH + H+ (R01061, EC 1.2.1.12, 1.2.1.59). Catalysed by glyceraldehyde 3-phosphate dehydrogenase (phosphorylating): gap (L1999_25420); glyceraldehyde-3-phosphate dehydrogenase (NAD(P)+) (phosphorylating): L1999_22970. Alternatively: D-Glyceraldehyde 3-phosphate + Orthophosphate + NADP+ <=> 3-Phospho-D-glyceroyl phosphate + NADPH + H+ (R01063, EC 1.2.1.59). Catalysed by glyceraldehyde-3-phosphate dehydrogenase (NAD(P)+) (phosphorylating): L1999_22970.
(7) 3-Phospho-D-glyceroyl phosphate <=> 3-Phospho-D-glycerate. ATP + 3-Phospho-D-glycerate <=> ADP + 3-Phospho-D-glyceroyl phosphate (R01512, EC 2.7.2.3). Catalysed by phosphoglycerate kinase: L1999_25415.
(8) 3-Phospho-D-glycerate <=> 2-Phospho-D-glycerate. 2-Phospho-D-glycerate <=> 3-Phospho-D-glycerate (R01518, EC 5.4.2.12). Catalysed by 2,3-bisphosphoglycerate-independent phosphoglycerate mutase: gpmI (L1999_25405).
(9) 2-Phospho-D-glycerate <=> Phosphoenolpyruvate. 2-Phospho-D-glycerate <=> Phosphoenolpyruvate + H2O (R00658, EC 4.2.1.11). Catalysed by enolase 1/2/3: eno (L1999_25400).
(10) Phosphoenolpyruvate => Pyruvate. ATP + Pyruvate <=> ADP + Phosphoenolpyruvate (R00200, EC 2.7.1.40). Catalysed by pyruvate kinase: L1999_15745, pyk (L1999_23055).

## Reaction sequence 3
(1) Acetyl-CoA + Oxaloacetate <=> Citrate. Citrate + CoA <=> Acetyl-CoA + H2O + Oxaloacetate (R00351, EC 2.3.3.1, 2.3.3.5). Catalysed by citrate synthase: citZ (L1999_23040).
(2) Citrate => Isocitrate. Citrate <=> cis-Aconitate + H2O (R01325, EC 4.2.1.3). Catalysed by aconitate hydratase: acnA (L1999_15515). Then: Isocitrate <=> cis-Aconitate + H2O (R01900, EC 4.2.1.3). Catalysed by aconitate hydratase: acnA. Alternatively: Citrate <=> Isocitrate (R01324, EC 4.2.1.3). Catalysed by aconitate hydratase: acnA.
(3) Isocitrate => 2-Oxoglutarate. Isocitrate + NADP+ <=> Oxalosuccinate + NADPH + H+ (R01899, EC 1.1.1.42). Catalysed by isocitrate dehydrogenase: icd (L1999_23035). Then: Oxalosuccinate <=> 2-Oxoglutarate + CO2 (R00268, EC 1.1.1.42). Catalysed by isocitrate dehydrogenase: icd. Alternatively: Isocitrate + NADP+ <=> 2-Oxoglutarate + CO2 + NADPH + H+ (R00267, EC 1.1.1.42). Catalysed by isocitrate dehydrogenase: icd.
(4) 2-Oxoglutarate + Enzyme N6-(lipoyl)lysine => [Dihydrolipoyllysine-residue succinyltransferase] S-succinyldihydrolipoyllysine. 2-Oxoglutarate + Thiamin diphosphate <=> 3-Carboxy-1-hydroxypropyl-ThPP + CO2 (R00621, EC 1.2.4.2). Catalysed by 2-oxoglutarate dehydrogenase E1 component: L1999_06785. Then: 3-Carboxy-1-hydroxypropyl-ThPP + Enzyme N6-(lipoyl)lysine <=> [Dihydrolipoyllysine-residue succinyltransferase] S-succinyldihydrolipoyllysine + Thiamin diphosphate (R03316, EC 1.2.4.2). Catalysed by 2-oxoglutarate dehydrogenase E1 component: L1999_06785. Alternatively: 2-Oxoglutarate + Enzyme N6-(lipoyl)lysine <=> [Dihydrolipoyllysine-residue succinyltransferase] S-succinyldihydrolipoyllysine + CO2 (R01700, EC 1.2.4.2). Catalysed by 2-oxoglutarate dehydrogenase E1 component: L1999_06785.
(5) [Dihydrolipoyllysine-residue succinyltransferase] S-succinyldihydrolipoyllysine => Succinyl-CoA + Enzyme N6-(dihydrolipoyl)lysine. Succinyl-CoA + Enzyme N6-(dihydrolipoyl)lysine <=> CoA + [Dihydrolipoyllysine-residue succinyltransferase] S-succinyldihydrolipoyllysine (R02570, EC 2.3.1.61). Catalysed by 2-oxoglutarate dehydrogenase E2 component (dihydrolipoamide succinyltransferase): odhB (L1999_06780).
(6) Enzyme N6-(dihydrolipoyl)lysine => Enzyme N6-(lipoyl)lysine. Enzyme N6-(dihydrolipoyl)lysine + NAD+ <=> Enzyme N6-(lipoyl)lysine + NADH + H+ (R07618, EC 1.8.1.4). Catalysed by dihydrolipoyl dehydrogenase: lpdA (L1999_07900), lpdA (L1999_17670), lpdA (L1999_21150).
* Alternative to steps 4-5: 2-Oxoglutarate <=> Succinyl-CoA. 2 Reduced ferredoxin + Succinyl-CoA + CO2 + 2 H+ <=> 2 Oxidized ferredoxin + 2-Oxoglutarate + CoA (R01197, EC 1.2.7.11, 1.2.7.3). Catalysed by 2-oxoglutarate/2-oxoacid ferredoxin oxidoreductase subunit alpha: L1999_08895; 2-oxoglutarate/2-oxoacid ferredoxin oxidoreductase subunit beta: L1999_08900.
(7) Succinyl-CoA <=> Succinate. ATP + Succinate + CoA <=> ADP + Orthophosphate + Succinyl-CoA (R00405, EC 6.2.1.5). Catalysed by succinyl-CoA synthetase alpha subunit: sucD (L1999_08615); succinyl-CoA synthetase beta subunit: sucC (L1999_08610).
(8) Succinate <=> Fumarate. Quinone + Succinate <=> Hydroquinone + Fumarate (R02164, EC 1.3.5.1). Catalysed by succinate dehydrogenase flavoprotein subunit: sdhA (L1999_22785); succinate dehydrogenase iron-sulfur subunit: sdhB (L1999_22780); succinate dehydrogenase cytochrome b subunit: L1999_22790.
(9) Fumarate <=> (S)-Malate. (S)-Malate <=> Fumarate + H2O (R01082, EC 4.2.1.2). Catalysed by fumarate hydratase, class I: L1999_04710; fumarate hydratase, class II: fumC (L1999_05815).
(10) (S)-Malate => Oxaloacetate. (S)-Malate + NAD+ <=> Oxaloacetate + NADH + H+ (R00342, EC 1.1.1.37). Catalysed by malate dehydrogenase: mdh (L1999_23030). Alternatively: (S)-Malate + Quinone <=> Oxaloacetate + Hydroquinone (R00361, EC 1.1.5.4). Catalysed by malate dehydrogenase (quinone): L1999_29190.

## Reaction sequence 4
(1) D-Ribulose 5-phosphate + Formaldehyde <=> D-arabino-Hex-3-ulose 6-phosphate (R05338, EC 4.1.2.43). Catalysed by 3-hexulose-6-phosphate synthase: L1999_02995, hxlA (L1999_22990).
(2) D-arabino-Hex-3-ulose 6-phosphate <=> D-Fructose 6-phosphate (R05339, EC 5.3.1.27). Catalysed by 6-phospho-3-hexuloisomerase: hxlB (L1999_03000), hxlB (L1999_22995).
(3) D-Fructose 6-phosphate => D-Fructose 1,6-bisphosphate. Reaction R00756 (pfkA), as in step 3 of reaction sequence 2.
(4) D-Fructose 1,6-bisphosphate <=> D-Glyceraldehyde 3-phosphate. Reaction R01068 (L1999_27565, L1999_27570, L1999_28635), as in step 4 of reaction sequence 2.

## Reaction sequence 5
(1) Acetyl-CoA + Oxaloacetate <=> Citrate. Reaction R00351 (citZ), as in step 1 of reaction sequence 3.
(2) Citrate => cis-Aconitate. Reaction R01325 (acnA), as in step 2 of reaction sequence 3.
(3) cis-Aconitate => Isocitrate. Reaction R01900 (acnA), as in step 2 of reaction sequence 3.
(4) Isocitrate => Glyoxylate. Isocitrate <=> Succinate + Glyoxylate (R00479, EC 4.1.3.1). Catalysed by isocitrate/methylisocitrate lyase: aceA (L1999_02310).
(5) Acetyl-CoA + Glyoxylate <=> (S)-Malate. (S)-Malate + CoA <=> Acetyl-CoA + H2O + Glyoxylate (R00472, EC 2.3.3.9). Catalysed by malate synthase: aceB (L1999_02305).
(6) (S)-Malate <=> Oxaloacetate. Reaction R00342 (mdh), as in step 10 of reaction sequence 3.

## Reaction sequence 6
(1) Glycine + Lipoylprotein <=> [Protein]-S8-aminomethyldihydrolipoyllysine + CO2 (R03425, EC 1.4.4.2). Catalysed by glycine cleavage system P protein (glycine dehydrogenase) subunit 1: gcvPA (L1999_17690), gcvPA (L1999_21440); glycine cleavage system P protein (glycine dehydrogenase) subunit 2: gcvPB (L1999_17685), gcvPB (L1999_21435).
(2) [Protein]-S8-aminomethyldihydrolipoyllysine + Tetrahydrofolate <=> Dihydrolipoylprotein + 5,10-Methylenetetrahydrofolate + Ammonia (R04125, EC 2.1.2.10). Catalysed by glycine cleavage system T protein (aminomethyltransferase): gcvT (L1999_17700), gcvT (L1999_21445).
(3) Dihydrolipoylprotein => Lipoylprotein. Dihydrolipoylprotein + NAD+ <=> Lipoylprotein + NADH + H+ (R03815, EC 1.8.1.4). Catalysed by dihydrolipoyl dehydrogenase: lpdA.
(4) From the substrate of step 2: Glycine + Tetrahydrofolate => Ammonia + 5,10-Methylenetetrahydrofolate. Glycine + Tetrahydrofolate + NAD+ <=> 5,10-Methylenetetrahydrofolate + Ammonia + CO2 + NADH + H+ (R01221, EC 1.4.1.27). Catalysed by glycine cleavage system P protein (glycine dehydrogenase) subunit 1: gcvPA; glycine cleavage system P protein (glycine dehydrogenase) subunit 2: gcvPB; dihydrolipoyl dehydrogenase: lpdA; glycine cleavage system T protein (aminomethyltransferase): gcvT; glycine cleavage system H protein: gcvH (L1999_17695), gcvH (L1999_25190).

## Reaction sequence 7
(1) 3-Phospho-D-glycerate => 3-Phosphonooxypyruvate. 3-Phospho-D-glycerate + NAD+ <=> 3-Phosphonooxypyruvate + NADH + H+ (R01513, EC 1.1.1.95). Catalysed by D-3-phosphoglycerate dehydrogenase / 2-oxoglutarate reductase: L1999_03270, L1999_06960.
(2) 3-Phosphonooxypyruvate => O-Phospho-L-serine. O-Phospho-L-serine + 2-Oxoglutarate <=> 3-Phosphonooxypyruvate + L-Glutamate (R04173, EC 2.6.1.52). Catalysed by phosphoserine aminotransferase: serC (L1999_18535).
(3) O-Phospho-L-serine => L-Serine. O-Phospho-L-serine + H2O <=> L-Serine + Orthophosphate (R00582, EC 3.1.3.3). Catalysed by phosphoserine phosphatase: L1999_18600.

## Reaction sequence 8
(1) L-Serine => O-Acetyl-L-serine. L-Serine + Acetyl-CoA <=> O-Acetyl-L-serine + CoA (R00586, EC 2.3.1.30). Catalysed by serine O-acetyltransferase: cysE (L1999_00570), L1999_24615.
(2) O-Acetyl-L-serine + Hydrogen sulfide => L-Cysteine. O-Acetyl-L-serine + Hydrogen sulfide <=> L-Cysteine + Acetate (R00897, EC 2.5.1.47). Catalysed by cysteine synthase: cysK (L1999_00405), cysK (L1999_23420).

## Reaction sequence 9
(1) Acetyl-CoA <=> Acetyl phosphate. Acetyl-CoA + Orthophosphate <=> CoA + Acetyl phosphate (R00230, EC 2.3.1.8). Catalysed by phosphate acetyltransferase: pta (L1999_28775).
(2) Acetyl phosphate <=> Acetate. ATP + Acetate <=> ADP + Acetyl phosphate (R00315, EC 2.7.2.1). Catalysed by acetate kinase: L1999_23165.

## Reaction sequence 10 (genes listed for only part of it)
(1) CO2 + D-Ribulose 1,5-bisphosphate => 3-Phospho-D-glycerate. Reaction R00024. No gene is listed for this step.
(2) 3-Phospho-D-glycerate <=> 3-Phospho-D-glyceroyl phosphate. Reaction R01512 (L1999_25415), as in step 7 of reaction sequence 2.
(3) 3-Phospho-D-glyceroyl phosphate <=> D-Glyceraldehyde 3-phosphate. Reaction R01061 (gap, L1999_22970), as in step 6 of reaction sequence 2. Alternatively: Reaction R01063 (L1999_22970), as in step 6 of reaction sequence 2.
(4) D-Glyceraldehyde 3-phosphate <=> Glycerone phosphate. Reaction R01015 (tpiA, L1999_26470), as in step 5 of reaction sequence 2.
(5) D-Glyceraldehyde 3-phosphate + Glycerone phosphate <=> D-Fructose 1,6-bisphosphate. Reaction R01068 (L1999_27565, L1999_27570, L1999_28635), as in step 4 of reaction sequence 2.
(6) D-Fructose 1,6-bisphosphate => D-Fructose 6-phosphate. D-Fructose 1,6-bisphosphate + H2O <=> D-Fructose 6-phosphate + Orthophosphate (R00762, EC 3.1.3.11). Catalysed by fructose-1,6-bisphosphatase II: glpX (L1999_26520).
(7) D-Fructose 6-phosphate + D-Glyceraldehyde 3-phosphate <=> D-Erythrose 4-phosphate + D-Xylulose 5-phosphate. Reaction R01067 (L1999_07280, L1999_07285, tkt), as in step 8 of reaction sequence 1.
(8) D-Erythrose 4-phosphate + Glycerone phosphate => Sedoheptulose 1,7-bisphosphate. Sedoheptulose 1,7-bisphosphate <=> Glycerone phosphate + D-Erythrose 4-phosphate (R01829, EC 4.1.2.13). Catalysed by fructose-bisphosphate aldolase, class II: L1999_27565, L1999_27570, L1999_28635.
(9) From the product of step 7: D-Erythrose 4-phosphate + D-Fructose 6-phosphate <=> Sedoheptulose 7-phosphate + D-Glyceraldehyde 3-phosphate. Reaction R08575 (fsa), as in step 7 of reaction sequence 1.
(10) From the product of step 8: Sedoheptulose 1,7-bisphosphate => Sedoheptulose 7-phosphate. Reaction R01845. No gene is listed for this step.
(11) Sedoheptulose 7-phosphate + D-Glyceraldehyde 3-phosphate <=> D-Ribose 5-phosphate + D-Xylulose 5-phosphate. Reaction R01641 (L1999_07280, L1999_07285, tkt), as in step 6 of reaction sequence 1.
(12) D-Ribose 5-phosphate <=> D-Ribulose 5-phosphate. Reaction R01056 (rpiA, rpiB), as in step 5 of reaction sequence 1.
(13) From the product of step 11: D-Xylulose 5-phosphate <=> D-Ribulose 5-phosphate. Reaction R01529 (L1999_29205), as in step 4 of reaction sequence 1.
(14) D-Ribulose 5-phosphate => D-Ribulose 1,5-bisphosphate. Reaction R01523. No gene is listed for this step.

## Reaction sequence 11 (genes listed for only part of it)
(1) Acetyl-CoA <=> Pyruvate. 2 Reduced ferredoxin + Acetyl-CoA + CO2 + 2 H+ <=> 2 Oxidized ferredoxin + Pyruvate + CoA (R01196, EC 1.2.7.1, 1.2.7.11). Catalysed by pyruvate ferredoxin oxidoreductase alpha subunit: L1999_07630, L1999_16570; pyruvate ferredoxin oxidoreductase gamma subunit: L1999_07625, L1999_16565; 2-oxoglutarate/2-oxoacid ferredoxin oxidoreductase subunit alpha: L1999_08895; 2-oxoglutarate/2-oxoacid ferredoxin oxidoreductase subunit beta: L1999_08900.
(2) Pyruvate => Phosphoenolpyruvate. ATP + Pyruvate + Orthophosphate <=> AMP + Phosphoenolpyruvate + Diphosphate (R00206, EC 2.7.9.1). Catalysed by pyruvate, orthophosphate dikinase: ppdK (L1999_18685).
(3) Phosphoenolpyruvate => Oxaloacetate. Orthophosphate + Oxaloacetate <=> H2O + Phosphoenolpyruvate + CO2 (R00345, EC 4.1.1.31). Catalysed by phosphoenolpyruvate carboxylase: ppc (L1999_07510).
* Alternative to steps 2-3: Pyruvate => Oxaloacetate. ATP + Pyruvate + HCO3- <=> ADP + Orthophosphate + Oxaloacetate (R00344, EC 6.4.1.1). Catalysed by pyruvate carboxylase: pyc (L1999_08005).
(4) Oxaloacetate <=> (S)-Malate. Reaction R00342 (mdh), as in step 10 of reaction sequence 3.
(5) (S)-Malate <=> Fumarate. Reaction R01082 (L1999_04710, fumC), as in step 9 of reaction sequence 3.
(6) Fumarate <=> Succinate. Reaction R02164 (sdhA, sdhB, L1999_22790), as in step 8 of reaction sequence 3.
(7) Succinate <=> Succinyl-CoA. Reaction R00405 (sucD, sucC), as in step 7 of reaction sequence 3.
(8) Succinyl-CoA <=> 2-Oxoglutarate. Reaction R01197 (L1999_08895, L1999_08900), as in the alternative to steps 4-5 of reaction sequence 3.
(9) 2-Oxoglutarate <=> Isocitrate. Reaction R00267 (icd), as in step 3 of reaction sequence 3.
(10) Isocitrate => cis-Aconitate. Reaction R01900 (acnA), as in step 2 of reaction sequence 3.
(11) cis-Aconitate => Citrate. Reaction R01325 (acnA), as in step 2 of reaction sequence 3.
(12) Citrate => (3S)-Citryl-CoA. Reaction R01322. No gene is listed for this step.
(13) (3S)-Citryl-CoA => Oxaloacetate + Acetyl-CoA. Reaction R00354. No gene is listed for this step.

## Reaction sequence 12 (genes listed for only part of it)
(1) D-Gluconic acid => 2-Dehydro-3-deoxy-D-gluconate. Reaction R01538. No gene is listed for this step.
(2) 2-Dehydro-3-deoxy-D-gluconate => 2-Dehydro-3-deoxy-6-phospho-D-gluconate. ATP + 2-Dehydro-3-deoxy-D-gluconate <=> ADP + 2-Dehydro-3-deoxy-6-phospho-D-gluconate (R01541, EC 2.7.1.45). Catalysed by 2-dehydro-3-deoxygluconokinase: L1999_02980, L1999_29150.
(3) 2-Dehydro-3-deoxy-6-phospho-D-gluconate <=> D-Glyceraldehyde 3-phosphate + Pyruvate (R05605, EC 4.1.2.14). Catalysed by 2-dehydro-3-deoxyphosphogluconate aldolase / (4S)-4-hydroxy-2-oxoglutarate aldolase: L1999_03735, L1999_07205, L1999_29155.
(4) D-Glyceraldehyde 3-phosphate <=> 3-Phospho-D-glyceroyl phosphate. Reaction R01061 (gap, L1999_22970), as in step 6 of reaction sequence 2. Alternatively: Reaction R01063 (L1999_22970), as in step 6 of reaction sequence 2.
(5) 3-Phospho-D-glyceroyl phosphate <=> 3-Phospho-D-glycerate. Reaction R01512 (L1999_25415), as in step 7 of reaction sequence 2.

## Reaction sequence 13
(1) Propanoyl-CoA => (S)-Methylmalonyl-CoA. ATP + Propanoyl-CoA + HCO3- <=> ADP + Orthophosphate + (S)-Methylmalonyl-CoA (R01859, EC 6.4.1.3). Catalysed by propionyl-CoA carboxylase beta subunit: L1999_21070.
(2) (S)-Methylmalonyl-CoA => (R)-Methylmalonyl-CoA. (R)-Methylmalonyl-CoA <=> (S)-Methylmalonyl-CoA (R02765, EC 5.1.99.1). Catalysed by methylmalonyl-CoA/ethylmalonyl-CoA epimerase: mce (L1999_21075).
(3) (R)-Methylmalonyl-CoA <=> Succinyl-CoA (R00833, EC 5.4.99.2). Catalysed by methylmalonyl-CoA mutase: scpA (L1999_21125), L1999_21130.

## Further reactions
* Acetyl-CoA => Malonyl-CoA. ATP + Acetyl-CoA + HCO3- <=> ADP + Orthophosphate + Malonyl-CoA (R00742, EC 6.4.1.2). Catalysed by acetyl-CoA carboxylase, biotin carboxylase subunit: L1999_08160, accC (L1999_21250); acetyl-CoA carboxylase carboxyl transferase subunit alpha: accA (L1999_23065); acetyl-CoA carboxylase carboxyl transferase subunit beta: accD (L1999_23070); acetyl-CoA carboxylase biotin carboxyl carrier protein: L1999_08165, accB (L1999_21255).
* Crotonoyl-CoA <=> (S)-3-Hydroxybutanoyl-CoA. (S)-3-Hydroxybutanoyl-CoA <=> Crotonoyl-CoA + H2O (R03026, EC 4.2.1.150). Catalysed by short-chain-enoyl-CoA hydratase: L1999_06035, L1999_10110.
* (S)-3-Hydroxybutanoyl-CoA <=> Acetoacetyl-CoA. (S)-3-Hydroxybutanoyl-CoA + NAD+ <=> Acetoacetyl-CoA + NADH + H+ (R01975, EC 1.1.1.35). Catalysed by 3-hydroxyacyl-CoA dehydrogenase: L1999_25210.
* Acetoacetyl-CoA <=> Acetyl-CoA. 2 Acetyl-CoA <=> CoA + Acetoacetyl-CoA (R00238, EC 2.3.1.9). Catalysed by acetyl-CoA C-acetyltransferase: L1999_02730, L1999_10675, L1999_11800, L1999_11815, L1999_17905, L1999_28685.
* Acetoacetyl-CoA <=> (R)-3-Hydroxybutanoyl-CoA. (R)-3-Hydroxybutanoyl-CoA + NADP+ <=> Acetoacetyl-CoA + NADPH + H+ (R01977, EC 1.1.1.36). Catalysed by acetoacetyl-CoA reductase: phbB (L1999_10690).
* (2S)-Ethylmalonyl-CoA <=> (2R)-Ethylmalonyl-CoA (R09979, EC 5.1.99.1). Catalysed by methylmalonyl-CoA/ethylmalonyl-CoA epimerase: mce.
* Hydrogen peroxide => Oxygen. 2 Hydrogen peroxide <=> Oxygen + 2 H2O (R00009, EC 1.11.1.6). Catalysed by catalase: L1999_09135, katA (L1999_11655).
* Glycine => L-Serine. 5,10-Methylenetetrahydrofolate + Glycine + H2O <=> Tetrahydrofolate + L-Serine (R00945, EC 2.1.2.1). Catalysed by glycine hydroxymethyltransferase: L1999_17715, L1999_28555.
* (S)-Malate <=> Pyruvate. (S)-Malate + NAD+ <=> Pyruvate + CO2 + NADH + H+ (R00214, EC 1.1.1.38). Catalysed by malate dehydrogenase (oxaloacetate-decarboxylating): L1999_01645, L1999_06995, L1999_23080.
* Acetate => Acetyl-CoA. ATP + Acetate + CoA <=> AMP + Diphosphate + Acetyl-CoA (R00235, EC 6.2.1.1). Catalysed by acetyl-CoA synthetase: L1999_09850, L1999_16805, acsA (L1999_23300).
* Formate + Tetrahydrofolate => 10-Formyltetrahydrofolate. Tetrahydrofolate + Formate + ATP <=> ADP + Orthophosphate + 10-Formyltetrahydrofolate (R00943, EC 6.3.4.3). Catalysed by formate--tetrahydrofolate ligase: L1999_19900.
* 10-Formyltetrahydrofolate => 5,10-Methenyltetrahydrofolate. 5,10-Methenyltetrahydrofolate + H2O <=> 10-Formyltetrahydrofolate + H+ (R01655, EC 3.5.4.9). Catalysed by methylenetetrahydrofolate dehydrogenase (NADP+) / methenyltetrahydrofolate cyclohydrolase: folD (L1999_21235).
* 5,10-Methenyltetrahydrofolate => 5,10-Methylenetetrahydrofolate. 5,10-Methylenetetrahydrofolate + NADP+ <=> 5,10-Methenyltetrahydrofolate + NADPH (R01220, EC 1.5.1.5). Catalysed by methylenetetrahydrofolate dehydrogenase (NADP+) / methenyltetrahydrofolate cyclohydrolase: folD.
* Propanoyl-CoA => Propenoyl-CoA. Electron-transferring flavoprotein + Propanoyl-CoA <=> Reduced electron-transferring flavoprotein + Propenoyl-CoA (R04432, EC 1.3.8.1). Catalysed by butyryl-CoA dehydrogenase: L1999_28670.
* 3-Oxopropanoate => Acetyl-CoA. 3-Oxopropanoate + CoA + NAD+ <=> Acetyl-CoA + CO2 + NADH + H+ (R00705, EC 1.2.1.18, 1.2.1.27). Catalysed by malonate-semialdehyde dehydrogenase (acetylating) / methylmalonate-semialdehyde dehydrogenase: L1999_10510, L1999_25585.
* 3-Oxopropanoate => Acetyl-CoA. 3-Oxopropanoate + CoA + NADP+ <=> Acetyl-CoA + CO2 + NADPH + H+ (R00706, EC 1.2.1.18). Catalysed by malonate-semialdehyde dehydrogenase (acetylating) / methylmalonate-semialdehyde dehydrogenase: L1999_10510, L1999_25585.
* Oxaloacetate => Phosphoenolpyruvate. ATP + Oxaloacetate <=> ADP + Phosphoenolpyruvate + CO2 (R00341, EC 4.1.1.49). Catalysed by phosphoenolpyruvate carboxykinase (ATP): pckA (L1999_23550).
* D-Ribose 5-phosphate <=> 5-Phospho-alpha-D-ribose 1-diphosphate. ATP + D-Ribose 5-phosphate <=> AMP + 5-Phospho-alpha-D-ribose 1-diphosphate (R01049, EC 2.7.6.1). Catalysed by ribose-phosphate pyrophosphokinase: L1999_00295, L1999_16575.
* (Z)-But-2-ene-1,2,3-tricarboxylate <=> (2S,3R)-3-Hydroxybutane-1,2,3-tricarboxylate. (2S,3R)-3-Hydroxybutane-1,2,3-tricarboxylate <=> (Z)-But-2-ene-1,2,3-tricarboxylate + H2O (R04425, EC 4.2.1.99). Catalysed by aconitate hydratase A / 2-methylisocitrate dehydratase: acnA.
* D-Glyceraldehyde => D-Glycerate. D-Glyceraldehyde + H2O + Oxidized ferredoxin <=> D-Glycerate + H+ + Reduced ferredoxin (R08571, EC 1.2.7.5). Catalysed by aldehyde:ferredoxin oxidoreductase: L1999_06130.
* Pyruvate => Acetyl-CoA. Pyruvate + CoA + NAD+ <=> Acetyl-CoA + CO2 + NADH + H+ (R00209, EC 1.2.1.104). Catalysed by pyruvate dehydrogenase E1 component subunit alpha: pdhA (L1999_07885); pyruvate dehydrogenase E1 component subunit beta: L1999_07890; dihydrolipoyl dehydrogenase: lpdA; pyruvate dehydrogenase E2 component (dihydrolipoyllysine-residue acetyltransferase): L1999_07895, L1999_10535.
* Butanoyl-CoA => Crotonoyl-CoA. Butanoyl-CoA + FAD <=> FADH2 + Crotonoyl-CoA (R01175, EC 1.3.8.1). Catalysed by butyryl-CoA dehydrogenase: L1999_28670.
* (S)-3-Hydroxybutanoyl-CoA <=> Acetoacetyl-CoA. (S)-3-Hydroxybutanoyl-CoA + NADP+ <=> Acetoacetyl-CoA + NADPH + H+ (R01976, EC 1.1.1.157). Catalysed by 3-hydroxybutyryl-CoA dehydrogenase: L1999_05715, L1999_10105, L1999_17860, L1999_28680.
* 2-Oxoglutarate => Succinyl-CoA. 2-Oxoglutarate + CoA + NAD+ <=> Succinyl-CoA + CO2 + NADH + H+ (R08549, EC 1.2.1.105). Catalysed by 2-oxoglutarate dehydrogenase E1 component: L1999_06785; dihydrolipoyl dehydrogenase: lpdA; 2-oxoglutarate dehydrogenase E2 component (dihydrolipoamide succinyltransferase): odhB.
* alpha-D-Glucose 6-phosphate <=> beta-D-Fructose 6-phosphate (R02740, EC 5.3.1.9). Catalysed by glucose-6-phosphate isomerase: L1999_24895.
* L-Serine => Ammonia + Pyruvate. L-Serine <=> Pyruvate + Ammonia (R00220, EC 4.3.1.17, 4.3.1.19). Catalysed by L-serine dehydratase: sdaAB (L1999_04775), sdaAB (L1999_08500), sdaAA (L1999_08505), sdaAA (L1999_12805), sdaAA (L1999_17705), L1999_17710; threonine dehydratase: ilvA (L1999_15880), ilvA (L1999_16750).
* Formate => CO2. Formate + NAD+ <=> H+ + CO2 + NADH (R00519, EC 1.17.1.9). Catalysed by formate dehydrogenase major subunit: fdhF (L1999_12875), fdhF (L1999_14750), fdnG (L1999_28845); formate dehydrogenase iron-sulfur subunit: L1999_28840; formate dehydrogenase subunit gamma: L1999_28835.
* D-Gluconic acid => 6-Phospho-D-gluconate. ATP + D-Gluconic acid <=> ADP + 6-Phospho-D-gluconate (R01737, EC 2.7.1.12). Catalysed by gluconokinase: gntK (L1999_04405), L1999_05490.
* Formaldehyde => Formate. S-(Hydroxymethyl)glutathione + NAD+ <=> S-Formylglutathione + NADH + H+ (R06983, EC 1.1.1.284). Catalysed by S-(hydroxymethyl)glutathione dehydrogenase / alcohol dehydrogenase: L1999_13995, L1999_26740.

Name of this pathway: Carbon metabolism - Neobacillus drentensis
KEGG pathway ndt01200
Class: Pathway map

Carbon metabolism is the most basic aspect of life. This map presents an overall view of central carbon metabolism, where the number of carbons is shown for each compound denoted by a circle, excluding a cofactor (CoA, CoM, THF, or THMPT) that is replaced by an asterisk. The map contains carbon utilization pathways of glycolysis (map00010), pentose phosphate pathway (map00030), and citrate cycle (map00020), and six known carbon fixation pathways (map00710 and map00720) as well as some pathways of methane metabolism (map00680). The six carbon fixation pathways are: (1) reductive pentose phosphate cycle (Calvin cycle) in plants and cyanobacteria that perform oxygenic photosynthesis, (2) reductive citrate cycle in photosynthetic green sulfur bacteria and some chemolithoautotrophs, (3) 3-hydroxypropionate bi-cycle in photosynthetic green nonsulfur bacteria, two variants of 4-hydroxybutyrate pathways in Crenarchaeota called (4) hydroxypropionate-hydroxybutyrate cycle and (5) dicarboxylate-hydroxybutyrate cycle, and (6) reductive acetyl-CoA pathway in methanogenic bacteria.

## Modules complete in this genome
* Serine biosynthesis, glycerate-3P => serine (M00020)
* Cysteine biosynthesis, serine => cysteine (M00021)
* Formaldehyde assimilation, ribulose monophosphate pathway (M00345)
* Citrate cycle, first carbon oxidation, oxaloacetate => 2-oxoglutarate (M00010)
* Citrate cycle, second carbon oxidation, 2-oxoglutarate => oxaloacetate (M00011)
* Glyoxylate cycle (M00012)
* Glycolysis, core module involving three-carbon compounds (M00002)
* Pentose phosphate pathway (Pentose phosphate cycle) (M00004)
* PRPP biosynthesis, ribose-5P => PRPP (M00005)
* Pentose phosphate pathway, oxidative phase, glucose-6P => ribulose-5P (M00006)
* Glycolysis (Embden-Meyerhof pathway), glucose => pyruvate (M00001)
* Pentose phosphate pathway, non-oxidative phase, fructose-6P => ribose-5P (M00007)
* Citrate cycle (TCA cycle, Krebs cycle) (M00009)
* Glycine cleavage system (M00621)
* Phosphate acetyltransferase-acetate kinase pathway, acetyl-CoA => acetate (M00579)
* Pentose phosphate pathway, archaea, fructose-6P => ribose-5P (M00580)
* CAM (Crassulacean acid metabolism), dark (M00168)
* Pyruvate oxidation, pyruvate => acetyl-CoA (M00307)
